AGORA2 Escherichia coli 96 0497: Aminosugar metabolism
Organism: Escherichia coli 96 0497
17 reactions and 29 genes.

reaction | equation | compartment | EC | gene rule | PMID
ACNML: N-Acetylneuraminate lyase | N-acetylneuraminate => N-acetyl-D-mannosamine + Pyruvate | cytosol | 4.1.3.3 | (WP_000224714.1 or EC960497_RS06605) or (EC960497_RS06605 or WP_000224714.1) | -
AMANK: N-Acetyl-D-Mannosamine Kinase | N-acetyl-D-mannosamine + ATP => N-acetyl-D-mannosamine 6-phosphate(2-) + ADP + H+ | cytosol | 2.7.1.60 | WP_000209017.1 or EC960497_RS06620 | -
AMANAPEr: N-acetylmannosamine 6-phosphate epimerase | N-acetyl-D-mannosamine 6-phosphate(2-) <=> N-acetyl-D-glucosamine 6-phosphate(2-) | cytosol | 5.1.3.9 | EC960497_RS06615 | -
ACGAMPM: Phosphoacetylglucosamine Mutase | N-acetyl-D-glucosamine 6-phosphate(2-) <=> N-Acetyl-D-glucosamine 1-phosphate | cytosol | 5.4.2.3 | EC960497_RS00785 or WP_000090635.1 or WP_000816471.1 | -
UAGDP: UDP-N-Acetylglucosamine Diphosphorylase | N-Acetyl-D-glucosamine 1-phosphate + H+ + UTP => Diphosphate + UDP-N-acetyl-alpha-D-glucosamine(2-) | cytosol | 2.7.7.23 | 869677.4.3998_5_4.peg | -
UAG2E: UDP-N-acetylglucosamine 2-epimerase | UDP-N-acetyl-alpha-D-glucosamine(2-) <=> UDP-N-acetyl-D-mannosamine | cytosol | 5.1.3.14 | EC960497_RS03885 or WP_000866670.1 | -
UACMAMO: UDP-N-acetyl-D-mannosamine oxidoreductase | H2O + 2 NAD+ + UDP-N-acetyl-D-mannosamine => 3 H+ + 2 NADH + UDP-N-acetyl-D-mannosaminouronate | cytosol | 1.1.1.336 | WP_000006625.1 or EC960497_RS03880 | -
UAG2EMA: UDP-N-acetyl-D-glucosamine 2-epimerase (Hydrolysis) | H2O + UDP-N-acetyl-alpha-D-glucosamine(2-) <=> N-acetyl-D-mannosamine + H+ + UDP | cytosol | 3.2.1.183, 5.1.3.14, 5.1.3.7 | EC960497_RS03885 or WP_000866670.1 | -
UAG4E: UDP-N-Acetylglucosamine 4-Epimerase | UDP-N-acetyl-alpha-D-glucosamine(2-) <=> UDP-N-acetyl-D-galactosamine(2-) | cytosol | 5.1.3.7 | EC960497_RS19840 or (WP_001265438.1 or EC960497_RS19840) | -
UAGAAT: UDP-N-acetylglucosamine acyltransferase | (R)-3-Hydroxytetradecanoyl-[acyl-carrier protein] + UDP-N-acetyl-alpha-D-glucosamine(2-) <=> acyl carrier protein + UDP-3-O-(3-hydroxytetradecanoyl)-N-acetylglucosamine | cytosol | 2.3.1.129 | EC960497_RS22715 or WP_000565966.1 | -
UAGCVT_r: UDP-N-acetylglucosamine 1-carboxyvinyltransferase (EC 2.5.1.7) | Phosphoenolpyruvate + UDP-N-acetyl-alpha-D-glucosamine(2-) <=> phosphate + UDP-N-acetyl-3-O-(1-carboxyvinyl)-D-glucosamine | cytosol | 2.5.1.7 | WP_000357259.1 or EC960497_RS06755 | -
AGDC: N-Acetylglucosamine-6-Phosphate Deacetylase | N-acetyl-D-glucosamine 6-phosphate(2-) + H2O => Acetate + D-Glucosamine 6-phosphate | cytosol | 3.5.1.25 | WP_001326138.1 or EC960497_RS20230 or WP_000271153.1 | -
G6PDA: Glucosamine-6-Phosphate Deaminase | D-Glucosamine 6-phosphate + H2O => D-Fructose 6-phosphate + Ammonium | cytosol | 3.5.99.6 | WP_000766900.1 or EC960497_RS20225 or WP_001237072.1 | -
GF6PTA: Glutamine-Fructose-6-Phosphate Transaminase | D-Fructose 6-phosphate + L-glutamine => D-Glucosamine 6-phosphate + L-glutamate | cytosol | 2.6.1.16 | 869677.4.3997.peg | -
AHEXASE3: Hexosaminidase | N,N-diacetylchitobiose + H2O <=> 2 N-acetyl-D-glucosamine | cytosol | 3.2.1.52 | WP_000529331.1 | -
G4E: UDPglucosamine 4-epimerase | UDP-glucosamine <=> UDP-galactosamine | cytosol | - | WP_001265438.1 or EC960497_RS19840 | -
HEX10: Hexokinase (D-Glucosamine:ATP) | ATP + D-Glucosamine => ADP + D-Glucosamine 6-phosphate + H+ | cytosol | 2.7.1.1, 2.7.1.8 | EC960497_RS12020 or WP_001208138.1 | -

Genes: EC960497_RS00785, WP_000090635.1, WP_000816471.1, WP_000224714.1, EC960497_RS06605, WP_001326138.1, EC960497_RS20230, WP_000271153.1, WP_000529331.1, EC960497_RS06615, WP_000209017.1, EC960497_RS06620, WP_001265438.1, EC960497_RS19840, WP_000766900.1, EC960497_RS20225, WP_001237072.1, 869677.4.3997.peg, EC960497_RS12020, WP_001208138.1, WP_000006625.1, EC960497_RS03880, EC960497_RS03885, WP_000866670.1, EC960497_RS22715, WP_000565966.1, WP_000357259.1, EC960497_RS06755, 869677.4.3998_5_4.peg